A KEGG organism pathway
Organism: Desulfitobacterium metallireducens (Prokaryotes > Bacteria > Clostridia > Desulfitobacterium)
Genes are placed on KEGG's reference pathway by orthology. The organism may not use every step.

[Reaction sequence 1]
(1) Pyruvate => (S)-2-Acetolactate. (S)-2-Acetolactate + CO2 <=> 2 Pyruvate (R00226, EC 2.2.1.6). Catalysed by acetolactate synthase I/II/III large subunit: DESME_05725, DESME_10845; acetolactate synthase I/III small subunit: DESME_05730, DESME_10840.
(2) (S)-2-Acetolactate <=> 3-Hydroxy-3-methyl-2-oxobutanoic acid (R05071, EC 1.1.1.86). Catalysed by ketol-acid reductoisomerase: DESME_05735.
(3) 3-Hydroxy-3-methyl-2-oxobutanoic acid => (R)-2,3-Dihydroxy-3-methylbutanoate. (R)-2,3-Dihydroxy-3-methylbutanoate + NADP+ <=> 3-Hydroxy-3-methyl-2-oxobutanoic acid + NADPH + H+ (R04440, EC 1.1.1.86). Catalysed by ketol-acid reductoisomerase: DESME_05735.
  Alternative to steps 2-3: (S)-2-Acetolactate => (R)-2,3-Dihydroxy-3-methylbutanoate. (R)-2,3-Dihydroxy-3-methylbutanoate + NADP+ <=> (S)-2-Acetolactate + NADPH + H+ (R04439, EC 1.1.1.86). Catalysed by ketol-acid reductoisomerase: DESME_05735.
(4) (R)-2,3-Dihydroxy-3-methylbutanoate => 3-Methyl-2-oxobutanoic acid. (R)-2,3-Dihydroxy-3-methylbutanoate <=> 3-Methyl-2-oxobutanoic acid + H2O (R04441, EC 4.2.1.9). Catalysed by dihydroxy-acid dehydratase: DESME_05720.
(5) 3-Methyl-2-oxobutanoic acid <=> L-Valine. L-Valine + 2-Oxoglutarate <=> 3-Methyl-2-oxobutanoic acid + L-Glutamate (R01214, EC 2.6.1.42). Catalysed by branched-chain amino acid aminotransferase: DESME_04195.
(6) New starting compound: 2-Oxobutanoate => (S)-2-Aceto-2-hydroxybutanoate. Pyruvate + 2-Oxobutanoate <=> (S)-2-Aceto-2-hydroxybutanoate + CO2 (R08648, EC 2.2.1.6). Catalysed by acetolactate synthase I/II/III large subunit: DESME_05725, DESME_10845; acetolactate synthase I/III small subunit: DESME_05730, DESME_10840.
(7) (S)-2-Aceto-2-hydroxybutanoate <=> (R)-3-Hydroxy-3-methyl-2-oxopentanoate (R05069, EC 1.1.1.86). Catalysed by ketol-acid reductoisomerase: DESME_05735.
(8) (R)-3-Hydroxy-3-methyl-2-oxopentanoate => (R)-2,3-Dihydroxy-3-methylpentanoate. (R)-2,3-Dihydroxy-3-methylpentanoate + NADP+ <=> (R)-3-Hydroxy-3-methyl-2-oxopentanoate + NADPH + H+ (R05068, EC 1.1.1.86). Catalysed by ketol-acid reductoisomerase: DESME_05735.
(9) (R)-2,3-Dihydroxy-3-methylpentanoate => (S)-3-Methyl-2-oxopentanoic acid. (R)-2,3-Dihydroxy-3-methylpentanoate <=> (S)-3-Methyl-2-oxopentanoic acid + H2O (R05070, EC 4.2.1.9). Catalysed by dihydroxy-acid dehydratase: DESME_05720.
(10) (S)-3-Methyl-2-oxopentanoic acid <=> L-Isoleucine. L-Isoleucine + 2-Oxoglutarate <=> (S)-3-Methyl-2-oxopentanoic acid + L-Glutamate (R02199, EC 2.6.1.42). Catalysed by branched-chain amino acid aminotransferase: DESME_04195.

[Reaction sequence 2]
(1) L-Aspartate => 4-Phospho-L-aspartate. ATP + L-Aspartate <=> ADP + 4-Phospho-L-aspartate (R00480, EC 2.7.2.4). Catalysed by aspartate kinase: DESME_08455, DESME_11185.
(2) 4-Phospho-L-aspartate => L-Aspartate 4-semialdehyde. L-Aspartate 4-semialdehyde + Orthophosphate + NADP+ <=> 4-Phospho-L-aspartate + NADPH + H+ (R02291, EC 1.2.1.11). Catalysed by aspartate-semialdehyde dehydrogenase: DESME_11190.
(3) L-Aspartate 4-semialdehyde => (2S,4S)-4-Hydroxy-2,3,4,5-tetrahydrodipicolinate. L-Aspartate 4-semialdehyde + Pyruvate <=> (2S,4S)-4-Hydroxy-2,3,4,5-tetrahydrodipicolinate + H2O (R10147, EC 4.3.3.7). Catalysed by 4-hydroxy-tetrahydrodipicolinate synthase: DESME_11180.
(4) (2S,4S)-4-Hydroxy-2,3,4,5-tetrahydrodipicolinate => 2,3,4,5-Tetrahydrodipicolinate. 2,3,4,5-Tetrahydrodipicolinate + NAD+ + H2O <=> (2S,4S)-4-Hydroxy-2,3,4,5-tetrahydrodipicolinate + NADH + H+ (R04198, EC 1.17.1.8). Catalysed by 4-hydroxy-tetrahydrodipicolinate reductase: DESME_11205. Alternatively: 2,3,4,5-Tetrahydrodipicolinate + NADP+ + H2O <=> (2S,4S)-4-Hydroxy-2,3,4,5-tetrahydrodipicolinate + NADPH + H+ (R04199, EC 1.17.1.8). Catalysed by 4-hydroxy-tetrahydrodipicolinate reductase: DESME_11205.
(5) 2,3,4,5-Tetrahydrodipicolinate => LL-2,6-Diaminoheptanedioate. LL-2,6-Diaminoheptanedioate + 2-Oxoglutarate <=> 2,3,4,5-Tetrahydrodipicolinate + L-Glutamate + H2O (R07613, EC 2.6.1.83). Catalysed by LL-diaminopimelate aminotransferase: DESME_06000, DESME_14820.
(6) LL-2,6-Diaminoheptanedioate <=> meso-2,6-Diaminoheptanedioate (R02735, EC 5.1.1.7). Catalysed by diaminopimelate epimerase: DESME_12035.
(7) meso-2,6-Diaminoheptanedioate => L-Lysine. meso-2,6-Diaminoheptanedioate <=> L-Lysine + CO2 (R00451, EC 4.1.1.20). Catalysed by diaminopimelate decarboxylase: DESME_15655.

[Reaction sequence 3]
(1) 5-Phospho-alpha-D-ribose 1-diphosphate => 1-(5-Phospho-D-ribosyl)-ATP. 1-(5-Phospho-D-ribosyl)-ATP + Diphosphate <=> ATP + 5-Phospho-alpha-D-ribose 1-diphosphate (R01071, EC 2.4.2.17). Catalysed by ATP phosphoribosyltransferase: hisG (DESME_04585); ATP phosphoribosyltransferase regulatory subunit: DESME_04575.
(2) 1-(5-Phospho-D-ribosyl)-ATP => Phosphoribosyl-AMP. 1-(5-Phospho-D-ribosyl)-ATP + H2O <=> Phosphoribosyl-AMP + Diphosphate (R04035, EC 3.6.1.31). Catalysed by phosphoribosyl-AMP cyclohydrolase / phosphoribosyl-ATP pyrophosphohydrolase: DESME_04615.
(3) Phosphoribosyl-AMP => 5-(5-Phospho-D-ribosylaminoformimino)-1-(5-phosphoribosyl)-imidazole-4-carboxamide. Phosphoribosyl-AMP + H2O <=> 5-(5-Phospho-D-ribosylaminoformimino)-1-(5-phosphoribosyl)-imidazole-4-carboxamide (R04037, EC 3.5.4.19). Catalysed by phosphoribosyl-AMP cyclohydrolase / phosphoribosyl-ATP pyrophosphohydrolase: DESME_04615.
(4) 5-(5-Phospho-D-ribosylaminoformimino)-1-(5-phosphoribosyl)-imidazole-4-carboxamide <=> N-(5'-Phospho-D-1'-ribulosylformimino)-5-amino-1-(5''-phospho-D-ribosyl)-4-imidazolecarboxamide (R04640, EC 5.3.1.16). Catalysed by phosphoribosylformimino-5-aminoimidazole carboxamide ribotide isomerase: DESME_04605.
(5) N-(5'-Phospho-D-1'-ribulosylformimino)-5-amino-1-(5''-phospho-D-ribosyl)-4-imidazolecarboxamide => D-erythro-1-(Imidazol-4-yl)glycerol 3-phosphate. N-(5'-Phospho-D-1'-ribulosylformimino)-5-amino-1-(5''-phospho-D-ribosyl)-4-imidazolecarboxamide + L-Glutamine <=> D-erythro-1-(Imidazol-4-yl)glycerol 3-phosphate + 1-(5'-Phosphoribosyl)-5-amino-4-imidazolecarboxamide + L-Glutamate (R04558, EC 4.3.2.10). Catalysed by imidazole glycerol-phosphate synthase subunit HisF: DESME_04610; imidazole glycerol-phosphate synthase subunit HisH: hisH (DESME_04600).
(6) D-erythro-1-(Imidazol-4-yl)glycerol 3-phosphate => 3-(Imidazol-4-yl)-2-oxopropyl phosphate. D-erythro-1-(Imidazol-4-yl)glycerol 3-phosphate <=> 3-(Imidazol-4-yl)-2-oxopropyl phosphate + H2O (R03457, EC 4.2.1.19). Catalysed by imidazoleglycerol-phosphate dehydratase: hisB (DESME_04595).
(7) 3-(Imidazol-4-yl)-2-oxopropyl phosphate => L-Histidinol phosphate. L-Histidinol phosphate + 2-Oxoglutarate <=> 3-(Imidazol-4-yl)-2-oxopropyl phosphate + L-Glutamate (R03243, EC 2.6.1.9). Catalysed by histidinol-phosphate aminotransferase: DESME_14750.
(8) L-Histidinol phosphate => L-Histidinol. L-Histidinol phosphate + H2O <=> L-Histidinol + Orthophosphate (R03013, EC 3.1.3.15). Catalysed by histidinol-phosphatase (PHP family): DESME_02065, DESME_12480.
(9) L-Histidinol => L-Histidinal. L-Histidinol + NAD+ <=> L-Histidinal + NADH + H+ (R03012, EC 1.1.1.23). Catalysed by histidinol dehydrogenase: DESME_04590.
(10) L-Histidinal => L-Histidine. L-Histidinal + H2O + NAD+ <=> L-Histidine + NADH + H+ (R01163, EC 1.1.1.23). Catalysed by histidinol dehydrogenase: DESME_04590.

[Reaction sequence 4]
(1) Chorismate => Anthranilate. Chorismate + Ammonia <=> Anthranilate + Pyruvate + H2O (R00985, EC 4.1.3.27). Catalysed by anthranilate synthase component I: DESME_13640; anthranilate synthase component II: DESME_13645. Alternatively: Chorismate + L-Glutamine <=> Anthranilate + Pyruvate + L-Glutamate (R00986, EC 4.1.3.27). Catalysed by anthranilate synthase component I: DESME_13640; anthranilate synthase component II: DESME_13645.
(2) Anthranilate => N-(5-Phospho-D-ribosyl)anthranilate. N-(5-Phospho-D-ribosyl)anthranilate + Diphosphate <=> Anthranilate + 5-Phospho-alpha-D-ribose 1-diphosphate (R01073, EC 2.4.2.18). Catalysed by anthranilate phosphoribosyltransferase: trpD (DESME_13635).
(3) N-(5-Phospho-D-ribosyl)anthranilate <=> 1-(2-Carboxyphenylamino)-1-deoxy-D-ribulose 5-phosphate (R03509, EC 5.3.1.24). Catalysed by phosphoribosylanthranilate isomerase: DESME_13630.
(4) 1-(2-Carboxyphenylamino)-1-deoxy-D-ribulose 5-phosphate => Indoleglycerol phosphate. 1-(2-Carboxyphenylamino)-1-deoxy-D-ribulose 5-phosphate <=> Indoleglycerol phosphate + CO2 + H2O (R03508, EC 4.1.1.48). Catalysed by indole-3-glycerol phosphate synthase: DESME_13625.
(5) Indoleglycerol phosphate => L-Tryptophan. L-Serine + Indoleglycerol phosphate <=> L-Tryptophan + D-Glyceraldehyde 3-phosphate + H2O (R02722, EC 4.2.1.20). Catalysed by tryptophan synthase alpha chain: DESME_07805; tryptophan synthase beta chain: DESME_07810.

[Reaction sequence 5]
(1) Glycerone phosphate <=> D-Glyceraldehyde 3-phosphate. D-Glyceraldehyde 3-phosphate <=> Glycerone phosphate (R01015, EC 5.3.1.1). Catalysed by triosephosphate isomerase (TIM): tpiA (DESME_15170).
(2) D-Glyceraldehyde 3-phosphate <=> 3-Phospho-D-glyceroyl phosphate. D-Glyceraldehyde 3-phosphate + Orthophosphate + NAD+ <=> 3-Phospho-D-glyceroyl phosphate + NADH + H+ (R01061, EC 1.2.1.12). Catalysed by glyceraldehyde 3-phosphate dehydrogenase (phosphorylating): gapA (DESME_07420), gapA (DESME_07550).
(3) 3-Phospho-D-glyceroyl phosphate <=> 3-Phospho-D-glycerate. ATP + 3-Phospho-D-glycerate <=> ADP + 3-Phospho-D-glyceroyl phosphate (R01512, EC 2.7.2.3). Catalysed by phosphoglycerate kinase: pgk (DESME_15175).
(4) 3-Phospho-D-glycerate <=> 2-Phospho-D-glycerate. 2-Phospho-D-glycerate <=> 3-Phospho-D-glycerate (R01518, EC 5.4.2.12). Catalysed by 2,3-bisphosphoglycerate-independent phosphoglycerate mutase: DESME_15165.
(5) 2-Phospho-D-glycerate <=> Phosphoenolpyruvate. 2-Phospho-D-glycerate <=> Phosphoenolpyruvate + H2O (R00658, EC 4.2.1.11). Catalysed by enolase 1/2/3: eno (DESME_15160).
(6) Phosphoenolpyruvate => Pyruvate. ATP + Pyruvate <=> ADP + Phosphoenolpyruvate (R00200, EC 2.7.1.40). Catalysed by pyruvate kinase: DESME_07555.

[Reaction sequence 6]
(1) L-Aspartate => 4-Phospho-L-aspartate. Reaction R00480 (DESME_08455, DESME_11185), as in step 1 of reaction sequence 2.
(2) 4-Phospho-L-aspartate => L-Aspartate 4-semialdehyde. Reaction R02291 (DESME_11190), as in step 2 of reaction sequence 2.
(3) L-Aspartate 4-semialdehyde => L-Homoserine. L-Homoserine + NAD+ <=> L-Aspartate 4-semialdehyde + NADH + H+ (R01773, EC 1.1.1.3). Catalysed by homoserine dehydrogenase: DESME_05715. Alternatively: L-Homoserine + NADP+ <=> L-Aspartate 4-semialdehyde + NADPH + H+ (R01775, EC 1.1.1.3). Catalysed by homoserine dehydrogenase: DESME_05715.
(4) L-Homoserine => O-Phospho-L-homoserine. ATP + L-Homoserine <=> ADP + O-Phospho-L-homoserine (R01771, EC 2.7.1.39). Catalysed by homoserine kinase: DESME_05710.
(5) O-Phospho-L-homoserine => L-Threonine. O-Phospho-L-homoserine + H2O <=> L-Threonine + Orthophosphate (R01466, EC 4.2.3.1). Catalysed by threonine synthase: DESME_06240.

[Reaction sequence 7]
(1) L-Glutamate => N-Acetyl-L-glutamate. Acetyl-CoA + L-Glutamate <=> CoA + N-Acetyl-L-glutamate (R00259, EC 2.3.1.1). Catalysed by amino-acid N-acetyltransferase: DESME_06050; glutamate N-acetyltransferase / amino-acid N-acetyltransferase: DESME_01755.
(2) N-Acetyl-L-glutamate => N-Acetyl-L-glutamate 5-phosphate. ATP + N-Acetyl-L-glutamate <=> ADP + N-Acetyl-L-glutamate 5-phosphate (R02649, EC 2.7.2.8). Catalysed by acetylglutamate kinase: DESME_01765.
(3) N-Acetyl-L-glutamate 5-phosphate => N-Acetyl-L-glutamate 5-semialdehyde. N-Acetyl-L-glutamate 5-semialdehyde + Orthophosphate + NADP+ <=> N-Acetyl-L-glutamate 5-phosphate + NADPH + H+ (R03443, EC 1.2.1.38). Catalysed by N-acetyl-gamma-glutamyl-phosphate reductase: argC (DESME_01750).
(4) N-Acetyl-L-glutamate 5-semialdehyde => N-Acetylornithine. N-Acetylornithine + 2-Oxoglutarate <=> N-Acetyl-L-glutamate 5-semialdehyde + L-Glutamate (R02283, EC 2.6.1.11). Catalysed by acetylornithine/N-succinyldiaminopimelate aminotransferase: DESME_01770.
(5) N-Acetylornithine => L-Ornithine. N-Acetylornithine + L-Glutamate <=> L-Ornithine + N-Acetyl-L-glutamate (R02282, EC 2.3.1.35). Catalysed by glutamate N-acetyltransferase / amino-acid N-acetyltransferase: DESME_01755.

[Reaction sequence 8]
(1) D-Fructose 6-phosphate + D-Glyceraldehyde 3-phosphate <=> D-Erythrose 4-phosphate + D-Xylulose 5-phosphate (R01067, EC 2.2.1.1). Catalysed by transketolase: DESME_15290, DESME_15295.
(2) D-Erythrose 4-phosphate + D-Fructose 6-phosphate <=> Sedoheptulose 7-phosphate + D-Glyceraldehyde 3-phosphate. Sedoheptulose 7-phosphate + D-Glyceraldehyde 3-phosphate <=> D-Erythrose 4-phosphate + D-Fructose 6-phosphate (R08575, EC 2.2.1.2). Catalysed by transaldolase: DESME_15570.
(3) Sedoheptulose 7-phosphate + D-Glyceraldehyde 3-phosphate <=> D-Ribose 5-phosphate + D-Xylulose 5-phosphate (R01641, EC 2.2.1.1). Catalysed by transketolase: DESME_15290, DESME_15295.
(4) D-Xylulose 5-phosphate <=> D-Ribulose 5-phosphate. D-Ribulose 5-phosphate <=> D-Xylulose 5-phosphate (R01529, EC 5.1.3.1). Catalysed by ribulose-phosphate 3-epimerase: DESME_11890.
(5) D-Ribulose 5-phosphate <=> D-Ribose 5-phosphate. D-Ribose 5-phosphate <=> D-Ribulose 5-phosphate (R01056, EC 5.3.1.6). Catalysed by ribose 5-phosphate isomerase B: DESME_15525.

[Reaction sequence 9]
(1) 3-Phospho-D-glycerate <=> 3-Phosphonooxypyruvate. 3-Phospho-D-glycerate + NAD+ <=> 3-Phosphonooxypyruvate + NADH + H+ (R01513, EC 1.1.1.95). Catalysed by D-3-phosphoglycerate dehydrogenase / 2-oxoglutarate reductase: DESME_14890.
(2) 3-Phosphonooxypyruvate <=> O-Phospho-L-serine. O-Phospho-L-serine + 2-Oxoglutarate <=> 3-Phosphonooxypyruvate + L-Glutamate (R04173, EC 2.6.1.52). Catalysed by phosphoserine aminotransferase: DESME_14895.
(3) O-Phospho-L-serine => L-Serine. O-Phospho-L-serine + H2O <=> L-Serine + Orthophosphate (R00582, EC 3.1.3.3). Catalysed by phosphoserine phosphatase: DESME_06570.

[Reaction sequence 10]
(1) Oxaloacetate + Acetyl-CoA => Citrate. Citrate + CoA <=> Acetyl-CoA + H2O + Oxaloacetate (R00351, EC 2.3.3.1, 2.3.3.5). Catalysed by citrate synthase: DESME_08325.
(2) Citrate => Isocitrate. Citrate <=> cis-Aconitate + H2O (R01325, EC 4.2.1.3). Catalysed by aconitate hydratase: DESME_02895. Then: Isocitrate <=> cis-Aconitate + H2O (R01900, EC 4.2.1.3). Catalysed by aconitate hydratase: DESME_02895. Alternatively: Citrate <=> Isocitrate (R01324, EC 4.2.1.3). Catalysed by aconitate hydratase: DESME_02895.
(3) Isocitrate => 2-Oxoglutarate. Isocitrate + NADP+ <=> Oxalosuccinate + NADPH + H+ (R01899, EC 1.1.1.42). Catalysed by isocitrate dehydrogenase: DESME_04990. Then: Oxalosuccinate <=> 2-Oxoglutarate + CO2 (R00268, EC 1.1.1.42). Catalysed by isocitrate dehydrogenase: DESME_04990. Alternatively: Isocitrate + NADP+ <=> 2-Oxoglutarate + CO2 + NADPH + H+ (R00267, EC 1.1.1.42). Catalysed by isocitrate dehydrogenase: DESME_04990.

[Reaction sequence 11]
(1) L-Glutamate => L-Glutamyl 5-phosphate. ATP + L-Glutamate <=> ADP + L-Glutamyl 5-phosphate (R00239, EC 2.7.2.11). Catalysed by glutamate 5-kinase: DESME_05765.
(2) L-Glutamyl 5-phosphate => L-Glutamate 5-semialdehyde. L-Glutamate 5-semialdehyde + Orthophosphate + NADP+ <=> L-Glutamyl 5-phosphate + NADPH + H+ (R03313, EC 1.2.1.41). Catalysed by glutamate-5-semialdehyde dehydrogenase: proA (DESME_05770).
(3) L-Glutamate 5-semialdehyde => (S)-1-Pyrroline-5-carboxylate. L-Glutamate 5-semialdehyde <=> (S)-1-Pyrroline-5-carboxylate + H2O (R03314). Non-enzymatic.
(4) (S)-1-Pyrroline-5-carboxylate => L-Proline. L-Proline + NADP+ <=> (S)-1-Pyrroline-5-carboxylate + NADPH + H+ (R01251, EC 1.5.1.2). Catalysed by pyrroline-5-carboxylate reductase: DESME_05760.

[Reaction sequence 12]
(1) Carbamoyl phosphate + L-Ornithine => L-Citrulline. Carbamoyl phosphate + L-Ornithine <=> Orthophosphate + L-Citrulline (R01398, EC 2.1.3.3). Catalysed by ornithine carbamoyltransferase: DESME_01825.
(2) L-Citrulline + L-Aspartate => N-(L-Arginino)succinate. ATP + L-Citrulline + L-Aspartate <=> AMP + Diphosphate + N-(L-Arginino)succinate (R01954, EC 6.3.4.5). Catalysed by argininosuccinate synthase: DESME_01830.
(3) N-(L-Arginino)succinate => L-Arginine + Fumarate. N-(L-Arginino)succinate <=> Fumarate + L-Arginine (R01086, EC 4.3.2.1). Catalysed by argininosuccinate lyase: DESME_01835.

[Reaction sequence 13]
(1) L-Serine => O-Acetyl-L-serine. L-Serine + Acetyl-CoA <=> O-Acetyl-L-serine + CoA (R00586, EC 2.3.1.30). Catalysed by serine O-acetyltransferase: DESME_01340.
(2) O-Acetyl-L-serine + Hydrogen sulfide => L-Cysteine. O-Acetyl-L-serine + Hydrogen sulfide <=> L-Cysteine + Acetate (R00897, EC 2.5.1.47). Catalysed by cysteine synthase: DESME_06730.

[Reaction sequence 14 (genes listed for only part of it)]
(1) L-Aspartate => 4-Phospho-L-aspartate. Reaction R00480 (DESME_08455, DESME_11185), as in step 1 of reaction sequence 2.
(2) 4-Phospho-L-aspartate => L-Aspartate 4-semialdehyde. Reaction R02291 (DESME_11190), as in step 2 of reaction sequence 2.
(3) L-Aspartate 4-semialdehyde => (2S,4S)-4-Hydroxy-2,3,4,5-tetrahydrodipicolinate. Reaction R10147 (DESME_11180), as in step 3 of reaction sequence 2.
(4) (2S,4S)-4-Hydroxy-2,3,4,5-tetrahydrodipicolinate => 2,3,4,5-Tetrahydrodipicolinate. Reaction R04198 (DESME_11205), as in step 4 of reaction sequence 2. Alternatively: Reaction R04199 (DESME_11205), as in step 4 of reaction sequence 2.
(5) 2,3,4,5-Tetrahydrodipicolinate => N-Succinyl-2-L-amino-6-oxoheptanedioate. Reaction R04365. No gene is listed for this step.
(6) N-Succinyl-2-L-amino-6-oxoheptanedioate => N-Succinyl-LL-2,6-diaminoheptanedioate. N-Succinyl-LL-2,6-diaminoheptanedioate + 2-Oxoglutarate <=> N-Succinyl-2-L-amino-6-oxoheptanedioate + L-Glutamate (R04475, EC 2.6.1.17). Catalysed by acetylornithine/N-succinyldiaminopimelate aminotransferase: DESME_01770.
(7) N-Succinyl-LL-2,6-diaminoheptanedioate => LL-2,6-Diaminoheptanedioate. N-Succinyl-LL-2,6-diaminoheptanedioate + H2O <=> Succinate + LL-2,6-Diaminoheptanedioate (R02734, EC 3.5.1.18). Catalysed by succinyl-diaminopimelate desuccinylase: DESME_07480.
(8) LL-2,6-Diaminoheptanedioate => meso-2,6-Diaminoheptanedioate. Reaction R02735 (DESME_12035), as in step 6 of reaction sequence 2.
(9) meso-2,6-Diaminoheptanedioate => L-Lysine. Reaction R00451 (DESME_15655), as in step 7 of reaction sequence 2.

[Reaction sequence 15 (genes listed for only part of it)]
(1) L-Aspartate => 4-Phospho-L-aspartate. Reaction R00480 (DESME_08455, DESME_11185), as in step 1 of reaction sequence 2.
(2) 4-Phospho-L-aspartate => L-Aspartate 4-semialdehyde. Reaction R02291 (DESME_11190), as in step 2 of reaction sequence 2.
(3) L-Aspartate 4-semialdehyde => L-Homoserine. Reaction R01773 (DESME_05715), as in step 3 of reaction sequence 6. Alternatively: Reaction R01775 (DESME_05715), as in step 3 of reaction sequence 6.
(4) L-Homoserine => O-Succinyl-L-homoserine. Succinyl-CoA + L-Homoserine <=> CoA + O-Succinyl-L-homoserine (R01777, EC 2.3.1.46). Catalysed by homoserine O-succinyltransferase/O-acetyltransferase: DESME_14880.
(5) O-Succinyl-L-homoserine => L-Cystathionine. Reaction R03260. No gene is listed for this step.
(6) From the product of step 3: L-Homoserine => O-Phospho-L-homoserine. Reaction R01771 (DESME_05710), as in step 4 of reaction sequence 6.
(7) O-Phospho-L-homoserine => L-Cystathionine. Reaction R13363. No gene is listed for this step.
(8) L-Cystathionine => L-Homocysteine. Reaction R01286. No gene is listed for this step.
(9) L-Homocysteine => L-Methionine. 5-Methyltetrahydrofolate + L-Homocysteine <=> Tetrahydrofolate + L-Methionine (R00946, EC 2.1.1.13). Catalysed by 5-methyltetrahydrofolate--homocysteine methyltransferase: DESME_03780; methionine synthase / methylenetetrahydrofolate reductase (NADH): DESME_03785.

[Reaction sequence 16 (genes listed for only part of it)]
(1) Phosphoenolpyruvate + D-Erythrose 4-phosphate => 2-Dehydro-3-deoxy-D-arabino-heptonate 7-phosphate. Phosphoenolpyruvate + D-Erythrose 4-phosphate + H2O <=> 2-Dehydro-3-deoxy-D-arabino-heptonate 7-phosphate + Orthophosphate (R01826, EC 2.5.1.54). Catalysed by 3-deoxy-7-phosphoheptulonate synthase: DESME_05080; 3-deoxy-7-phosphoheptulonate synthase: DESME_03485, DESME_09835.
(2) 2-Dehydro-3-deoxy-D-arabino-heptonate 7-phosphate => 3-Dehydroquinate. 2-Dehydro-3-deoxy-D-arabino-heptonate 7-phosphate <=> 3-Dehydroquinate + Orthophosphate (R03083, EC 4.2.3.4). Catalysed by 3-dehydroquinate synthase: DESME_10570.
(3) 3-Dehydroquinate => 3-Dehydroshikimate. 3-Dehydroquinate <=> 3-Dehydroshikimate + H2O (R03084, EC 4.2.1.10). Catalysed by 3-dehydroquinate dehydratase I: DESME_02900.
(4) 3-Dehydroshikimate => Shikimate. Reaction R02413. No gene is listed for this step.
(5) Shikimate => Shikimate 3-phosphate. ATP + Shikimate <=> ADP + Shikimate 3-phosphate (R02412, EC 2.7.1.71). Catalysed by shikimate kinase: DESME_10575.
(6) Shikimate 3-phosphate => 5-O-(1-Carboxyvinyl)-3-phosphoshikimate. Phosphoenolpyruvate + Shikimate 3-phosphate <=> Orthophosphate + 5-O-(1-Carboxyvinyl)-3-phosphoshikimate (R03460, EC 2.5.1.19). Catalysed by 3-phosphoshikimate 1-carboxyvinyltransferase: DESME_09825.
(7) 5-O-(1-Carboxyvinyl)-3-phosphoshikimate => Chorismate. 5-O-(1-Carboxyvinyl)-3-phosphoshikimate <=> Chorismate + Orthophosphate (R01714, EC 4.2.3.5). Catalysed by chorismate synthase: DESME_10580.

[Reaction sequence 17]
(1) Chorismate <=> Prephenate (R01715, EC 5.4.99.5). Catalysed by chorismate mutase: DESME_09840; chorismate mutase: DESME_09755.
(2) Prephenate => Phenylpyruvate. Prephenate <=> Phenylpyruvate + H2O + CO2 (R01373, EC 4.2.1.51). Catalysed by prephenate dehydratase: DESME_06245.
(3) Phenylpyruvate => L-Phenylalanine. L-Phenylalanine + 2-Oxoglutarate <=> Phenylpyruvate + L-Glutamate (R00694, EC 2.6.1.1, 2.6.1.9). Catalysed by histidinol-phosphate aminotransferase: DESME_14750; aspartate aminotransferase: DESME_05035.

[Reaction sequence 18]
(1) Chorismate => Prephenate. Reaction R01715 (DESME_09840, DESME_09755), as in step 1 of reaction sequence 17.
(2) Prephenate => 3-(4-Hydroxyphenyl)pyruvate. Prephenate + NAD+ <=> 3-(4-Hydroxyphenyl)pyruvate + CO2 + NADH + H+ (R01728, EC 1.3.1.12). Catalysed by prephenate dehydrogenase: DESME_09830.
(3) 3-(4-Hydroxyphenyl)pyruvate => L-Tyrosine. L-Tyrosine + 2-Oxoglutarate <=> 3-(4-Hydroxyphenyl)pyruvate + L-Glutamate (R00734, EC 2.6.1.1, 2.6.1.9). Catalysed by histidinol-phosphate aminotransferase: DESME_14750; aspartate aminotransferase: DESME_05035.

[Reaction sequence 19 (genes listed for only part of it)]
(1) Pyruvate => (R)-2-Methylmalate. Reaction R07399. No gene is listed for this step.
(2) (R)-2-Methylmalate => 2-Methylmaleate. (R)-2-Methylmalate <=> 2-Methylmaleate + H2O (R03896, EC 4.2.1.35). Catalysed by 3-isopropylmalate/(R)-2-methylmalate dehydratase large subunit: DESME_05745, DESME_08110; 3-isopropylmalate/(R)-2-methylmalate dehydratase small subunit: leuD (DESME_05750).
(3) 2-Methylmaleate => D-erythro-3-Methylmalate. 2-Methylmaleate + H2O <=> D-erythro-3-Methylmalate (R03898, EC 4.2.1.35). Catalysed by 3-isopropylmalate/(R)-2-methylmalate dehydratase large subunit: DESME_05745, DESME_08110; 3-isopropylmalate/(R)-2-methylmalate dehydratase small subunit: leuD.
(4) D-erythro-3-Methylmalate => 2-Oxobutanoate. 2-Oxobutanoate + CO2 + NADH + H+ <=> D-erythro-3-Methylmalate + NAD+ (R00994, EC 1.1.1.85). Catalysed by 3-isopropylmalate dehydrogenase: DESME_05755.

[Reaction sequence 20 (genes listed for only part of it)]
(1) D-Ribulose 5-phosphate + Formaldehyde <=> D-arabino-Hex-3-ulose 6-phosphate. Reaction R05338. No gene is listed for this step.
(2) D-arabino-Hex-3-ulose 6-phosphate <=> D-Fructose 6-phosphate. Reaction R05339. No gene is listed for this step.
(3) D-Fructose 6-phosphate <=> D-Fructose 1,6-bisphosphate. ATP + D-Fructose 6-phosphate <=> ADP + D-Fructose 1,6-bisphosphate (R00756, EC 2.7.1.11). Catalysed by 6-phosphofructokinase 1: DESME_06530; ATP-dependent phosphofructokinase / diphosphate-dependent phosphofructokinase: DESME_04580.
(4) D-Fructose 1,6-bisphosphate <=> D-Glyceraldehyde 3-phosphate. D-Fructose 1,6-bisphosphate <=> Glycerone phosphate + D-Glyceraldehyde 3-phosphate (R01068, EC 4.1.2.13). Catalysed by fructose-bisphosphate aldolase, class II: DESME_15575.

[Further reactions]
  L-Threonine => 2-Oxobutanoate. L-Threonine <=> 2-Oxobutanoate + Ammonia (R00996, EC 4.3.1.19). Catalysed by threonine dehydratase: DESME_03185.
  L-Methionine => S-Adenosyl-L-methionine. Orthophosphate + Diphosphate + S-Adenosyl-L-methionine <=> ATP + L-Methionine + H2O (R00177, EC 2.5.1.6). Catalysed by S-adenosylmethionine synthetase: DESME_12005.
  S-Adenosyl-L-methionine <=> S-Adenosyl-L-homocysteine (R10404, EC 2.1.1.-). Catalysed by putative AdoMet-dependent methyltransferase: DESME_10380.
  L-Arogenate => L-Phenylalanine. L-Arogenate <=> L-Phenylalanine + H2O + CO2 (R00691, EC 4.2.1.51). Catalysed by prephenate dehydratase: DESME_06245.
  D-Ribose 5-phosphate => 5-Phospho-alpha-D-ribose 1-diphosphate. ATP + D-Ribose 5-phosphate <=> AMP + 5-Phospho-alpha-D-ribose 1-diphosphate (R01049, EC 2.7.6.1). Catalysed by ribose-phosphate pyrophosphokinase: DESME_00285.
  3-Methyl-2-oxobutanoic acid => alpha-Isopropylmalate. alpha-Isopropylmalate + CoA <=> Acetyl-CoA + 3-Methyl-2-oxobutanoic acid + H2O (R01213, EC 2.3.3.13). Catalysed by 2-isopropylmalate synthase: DESME_05740.
  alpha-Isopropylmalate => (2R,3S)-3-Isopropylmalate. (2R,3S)-3-Isopropylmalate <=> alpha-Isopropylmalate (R10170, EC 4.2.1.33). Catalysed by 3-isopropylmalate/(R)-2-methylmalate dehydratase large subunit: DESME_05745, DESME_08110; 3-isopropylmalate/(R)-2-methylmalate dehydratase small subunit: leuD.
  (2R,3S)-3-Isopropylmalate => 4-Methyl-2-oxopentanoate. (2R,3S)-3-Isopropylmalate + NAD+ <=> 4-Methyl-2-oxopentanoate + CO2 + NADH + H+ (R10052, EC 1.1.1.85). Catalysed by 3-isopropylmalate dehydrogenase: DESME_05755.
  L-Aspartate <=> Oxaloacetate. L-Aspartate + 2-Oxoglutarate <=> Oxaloacetate + L-Glutamate (R00355, EC 2.6.1.1). Catalysed by aspartate aminotransferase: DESME_05035.
  L-Aspartate => L-Alanine. L-Aspartate <=> L-Alanine + CO2 (R00397, EC 4.1.1.12). Catalysed by aspartate 4-decarboxylase: DESME_09070.
  L-Aspartate => L-Asparagine. ATP + L-Aspartate + L-Glutamine + H2O <=> AMP + Diphosphate + L-Asparagine + L-Glutamate (R00578, EC 6.3.5.4). Catalysed by asparagine synthase (glutamine-hydrolysing): DESME_08670.
  L-Glutamate => L-Glutamine. ATP + L-Glutamate + Ammonia <=> ADP + Orthophosphate + L-Glutamine (R00253, EC 6.3.1.2). Catalysed by glutamine synthetase: DESME_04055, DESME_04150, DESME_06480.
  L-Glutamine => L-Glutamate. 2 L-Glutamate + NADP+ <=> L-Glutamine + 2-Oxoglutarate + NADPH + H+ (R00114, EC 1.4.1.13). Catalysed by glutamate synthase (NADPH) large chain: DESME_04140; glutamate synthase (NADPH) small chain: DESME_04145, DESME_14835.
  L-Threonine <=> Glycine. L-Threonine <=> Glycine + Acetaldehyde (R00751, EC 4.1.2.48). Catalysed by threonine aldolase: DESME_08100.
  Glycine <=> L-Serine. 5,10-Methylenetetrahydrofolate + Glycine + H2O <=> Tetrahydrofolate + L-Serine (R00945, EC 2.1.2.1). Catalysed by glycine hydroxymethyltransferase: glyA (DESME_15515).
  L-Serine => Pyruvate. L-Serine <=> Pyruvate + Ammonia (R00220, EC 4.3.1.17, 4.3.1.19). Catalysed by L-serine dehydratase: DESME_11855, DESME_11860; threonine dehydratase: DESME_03185.
  (S)-1-Pyrroline-5-carboxylate => L-Proline. L-Proline + NAD+ <=> (S)-1-Pyrroline-5-carboxylate + NADH + H+ (R01248, EC 1.5.1.2). Catalysed by pyrroline-5-carboxylate reductase: DESME_05760.
  O-Phospho-L-serine => L-Cysteine. O-Phospho-L-serine + Hydrogen sulfide <=> L-Cysteine + Orthophosphate (R07274, EC 2.5.1.47). Catalysed by cysteine synthase: DESME_06730.
  L-Histidinol => L-Histidine. L-Histidinol + 2 NAD+ + H2O <=> L-Histidine + 2 NADH + 2 H+ (R01158, EC 1.1.1.23). Catalysed by histidinol dehydrogenase: DESME_04590.
  L-Leucine <=> 4-Methyl-2-oxopentanoate. L-Leucine + 2-Oxoglutarate <=> 4-Methyl-2-oxopentanoate + L-Glutamate (R01090, EC 2.6.1.42). Catalysed by branched-chain amino acid aminotransferase: DESME_04195.

The pathway described above: Biosynthesis of amino acids - Desulfitobacterium metallireducens
KEGG pathway dmt01230
Class: Pathway map

[Modules complete in this genome]
  Lysine biosynthesis, DAP aminotransferase pathway, aspartate => lysine (M00527)
  Valine/isoleucine biosynthesis, pyruvate => valine / 2-oxobutanoate => isoleucine (M00019)
  Serine biosynthesis, glycerate-3P => serine (M00020)
  Cysteine biosynthesis, serine => cysteine (M00021)
  Tryptophan biosynthesis, chorismate => tryptophan (M00023)
  Histidine biosynthesis, PRPP => histidine (M00026)
  Ornithine biosynthesis, glutamate => ornithine (M00028)
  Citrate cycle, first carbon oxidation, oxaloacetate => 2-oxoglutarate (M00010)
  Glycolysis, core module involving three-carbon compounds (M00002)
  PRPP biosynthesis, ribose-5P => PRPP (M00005)
  Pentose phosphate pathway, non-oxidative phase, fructose-6P => ribose-5P (M00007)
  Proline biosynthesis, glutamate => proline (M00015)
  Threonine biosynthesis, aspartate => homoserine => threonine (M00018)
  Isoleucine biosynthesis, threonine => 2-oxobutanoate => isoleucine (M00570)
  Leucine biosynthesis, 2-oxoisovalerate => 2-oxoisocaproate (M00432)
  Arginine biosynthesis, ornithine => arginine (M00844)
